Cardiolipin Biosynthesis CL(i-13:0/i-12:0/i-19:0/i-15:0) (SMP0057126, PW058047)

Organism: Homo sapiens
Category: Disease

Summary:
Cardiolipin (CL) is an important component of the inner mitochondrial membrane where it constitutes about 20% of the total lipid composition. It is essential for the optimal function of numerous enzymes that are involved in mitochondrial energy metabolism. (Wikipedia) Cardiolipin biosynthesis occurs mainly in the mitochondria, but there also exists an alternative synthesis route for CDP-diacylglycerol that takes place in the endoplasmic reticulum. This second route may supplement this pathway. All membrane-localized enzymes are coloured dark green in the image. First, dihydroxyacetone phosphate (or glycerone phosphate) from glycolysis is used by the cytosolic enzyme glycerol-3-phosphate dehydrogenase [NAD(+)] to synthesize sn-glycerol 3-phosphate. Second, the mitochondrial outer membrane enzyme glycerol-3-phosphate acyltransferase esterifies an acyl-group to the sn-1 position of sn-glycerol 3-phosphate to form 1-acyl-sn-glycerol 3-phosphate (lysophosphatidic acid or LPA). Third, the enzyme 1-acyl-sn-glycerol-3-phosphate acyltransferase converts LPA into phosphatidic acid (PA or 1,2-diacyl-sn-glycerol 3-phosphate) by esterifying an acyl-group to the sn-2 position of the glycerol backbone. PA is then transferred to the inner mitochondrial membrane to continue cardiolipin synthesis. Fourth, magnesium-dependent phosphatidate cytidylyltransferase catalyzes the conversion of PA into CDP-diacylglycerol. Fifth, CDP-diacylglycerol--glycerol-3-phosphate 3-phosphatidyltransferase synthesizes phosphatidylglycerophosphate (PGP). Sixth, phosphatidylglycerophosphatase and protein-tyrosine phosphatase dephosphorylates PGP to form phosphatidylglycerol (PG). Last, cardiolipin synthase catalyzes the synthesis of cardiolipin by transferring a phosphatidyl group from a second CDP-diacylglycerol to PG. It requires a divalent metal cation cofactor. Newly synthesized cardiolipins undergo remodeling, a process carried out by the enzyme tafazzin. A mutated tafazzin gene disrupts this post-synthetic remodeling and causes Barth syndrome (BTHS), an X-linked human disease (PMID: 16973164). BTHS patients seem to lack acyl specificity and consequently, many potential cardiolipin species can exist (PMID: 16226238).

Steps:
1. NADH + Dihydroxyacetone phosphate + Hydrogen Ion => NAD + Glycerol 3-phosphate; enzyme: Glycerol-3-phosphate dehydrogenase [NAD(+)], cytoplasmic (GPD1)
2. Isotridecanoyl-CoA + Glycerol 3-phosphate => Coenzyme A + LPA(i-13:0/0:0); enzyme: Glycerol-3-phosphate acyltransferase 1, mitochondrial (GPAM)
3. LPA(i-13:0/0:0) + Isododecanoyl-CoA => Coenzyme A + PA(i-13:0/i-12:0); enzyme: 1-acyl-sn-glycerol-3-phosphate acyltransferase epsilon (AGPAT5)
4. Cytidine triphosphate + PA(i-13:0/i-12:0) => CDP-DG(i-13:0/i-12:0) + Pyrophosphate; enzyme: Phosphatidate cytidylyltransferase 2 (CDS2); EC 2.7.7.41
5. CDP-DG(i-13:0/i-12:0) + Glycerol 3-phosphate => Cytidine monophosphate + PGP(i-13:0/i-12:0); enzyme: CDP-diacylglycerol--glycerol-3-phosphate 3-phosphatidyltransferase, mitochondrial (PGS1); EC 2.7.8.5
6. Water + PGP(i-13:0/i-12:0) => PG(i-13:0/i-12:0) + Phosphate; enzyme: Phosphatidylglycerophosphatase and protein-tyrosine phosphatase 1 (PTPMT1)
7. CDP-DG(i-19:0/i-15:0) + PG(i-13:0/i-12:0) => Cytidine monophosphate + CL(i-13:0/i-12:0/i-19:0/i-15:0); enzyme: Cardiolipin synthase (CRLS1)

Linked pathways:
Glycolysis via Dihydroxyacetone phosphate

Proteins:
Phosphatidate cytidylyltransferase 2 (CDS2, O95674); Cardiolipin synthase (CRLS1, Q9UJA2); CDP-diacylglycerol--glycerol-3-phosphate 3-phosphatidyltransferase, mitochondrial (PGS1, Q32NB8); Glycerol-3-phosphate acyltransferase 1, mitochondrial (GPAM, Q9HCL2); Glycerol-3-phosphate dehydrogenase [NAD(+)], cytoplasmic (GPD1, P21695); Phosphatidylglycerophosphatase and protein-tyrosine phosphatase 1 (PTPMT1, Q8WUK0); 1-acyl-sn-glycerol-3-phosphate acyltransferase epsilon (AGPAT5, Q9NUQ2)

Metabolites:
CDP-DG(i-13:0/i-12:0); CDP-DG(i-19:0/i-15:0); CL(i-13:0/i-12:0/i-19:0/i-15:0); Coenzyme A; Cytidine monophosphate; Cytidine triphosphate; Dihydroxyacetone phosphate; Glycerol 3-phosphate; Hydrogen Ion; Isododecanoyl-CoA; Isotridecanoyl-CoA; LPA(i-13:0/0:0); NAD; NADH; PA(i-13:0/i-12:0); PG(i-13:0/i-12:0); PGP(i-13:0/i-12:0); Phosphate; Pyrophosphate; Water

References:
PMID 16678169, PMID 21173190, PMID 22409430, PMID 18238778, PMID 16460752, PMID 24549054, PMID 7772607, PMID 14702039, PMID 17974005